Arginine and proline metabolism in Rhodococcus hoagii 103S
Subsystem of EMBL GEMs Rhodococcus hoagii 103S, a genome-scale metabolic model of Rhodococcus hoagii 103S. It holds 30 reactions and 28 genes.
The model file names no subsystems; reactions are grouped by the subsystem or pathway that their identifiers have in BiGG, VMH, KEGG or MetaCyc, so a group may be only a fragment of its pathway.

- N2-Acetyl-L-ornithine + H2O -> Acetate + Ornithine in the cytosol. Acetylornithine deacetylase (EC 3.5.1.16), encoded by WP_013416564.1.
- Carbamoyl phosphate + Ornithine <-> L-Citrulline + H+ + Phosphate in the cytosol. Ornithine carbamoyltransferase (EC 2.1.3.3), encoded by WP_013416143.1.
- L-Aspartate + ATP + L-Citrulline -> AMP + N(omega)-(L-Arginino)succinate + H+ + Diphosphate in the cytosol. Argininosuccinate synthase (EC 6.3.4.5), encoded by WP_013416141.1.
- N(omega)-(L-Arginino)succinate <-> L-Arginine + Fumarate in the cytosol. Argininosuccinate lyase (EC 4.3.2.1), encoded by WP_013416140.1.
- L-Arginine + H+ -> Agmatine + CO2 in the cytosol. Arginine decarboxylase (EC 4.1.1.19), encoded by WP_013416253.1.
- Agmatine + H2O -> Putrescine + Urea in the cytosol. Agmatinase (EC 3.5.3.11), no gene assigned.
- 2-Oxoglutarate + Putrescine -> 4-Aminobutanal + L-Glutamate in the cytosol. Putrescine Transaminase (EC 2.6.1.82), no gene assigned.
- 4-Aminobutanal + H2O + Nicotinamide adenine dinucleotide -> 4-Aminobutanoate + 2 H+ + Nicotinamide adenine dinucleotide - reduced in the cytosol. Aminobutyraldehyde dehydrogenase (EC 1.2.1.3), encoded by WP_005518334.1.
- 4-Aminobutanoate + 2-Oxoglutarate -> L-Glutamate + Succinic semialdehyde in the cytosol. 4-aminobutyrate transaminase (EC 2.6.1.19), encoded by WP_013415645.1 or WP_013416781.1.
- Acetyl-CoA + L-Glutamate -> N-Acetyl-L-glutamate + Coenzyme A + H+ in the cytosol. N-acetylglutamate synthase (EC 2.3.1.1), encoded by WP_005512943.1 or WP_005513743.1.
- N-Acetyl-L-glutamate + ATP -> N-Acetyl-L-glutamyl 5-phosphate + ADP in the cytosol. Acetylglutamate kinase (EC 2.7.2.8), encoded by WP_005512944.1.
- N-Acetyl-L-glutamate 5-semialdehyde + Nicotinamide adenine dinucleotide phosphate + Phosphate <-> N-Acetyl-L-glutamyl 5-phosphate + H+ + Nicotinamide adenine dinucleotide phosphate - reduced in the cytosol. N-acetyl-g-glutamyl-phosphate reductase (EC 1.2.1.38), encoded by WP_049799501.1.
- N2-Acetyl-L-ornithine + 2-Oxoglutarate <-> N-Acetyl-L-glutamate 5-semialdehyde + L-Glutamate in the cytosol. Acetylornithine transaminase (EC 2.6.1.11), encoded by WP_041674267.1.
- N-Acetyl-L-glutamate 5-semialdehyde + H2O -> Acetate + L-Glutamate 5-semialdehyde in the cytosol. N-acetylornithine deacetylase, encoded by WP_013416564.1.
- L-Glutamate 5-semialdehyde -> 1-Pyrroline-5-carboxylate + H+ + H2O in the cytosol. L-glutamate 5-semialdehyde dehydratase (spontaneous), spontaneous (no gene).
- 1-Pyrroline-5-carboxylate + 2 H2O + Nicotinamide adenine dinucleotide -> L-Glutamate + H+ + Nicotinamide adenine dinucleotide - reduced in the cytosol. 1-pyrroline-5-carboxylate dehydrogenase (EC 1.5.1.12), encoded by WP_013415379.1.
- ATP + L-Glutamate -> ADP + L-Glutamate 5-phosphate in the cytosol. Glutamate 5-kinase (EC 2.7.2.11), encoded by WP_005512262.1.
- L-Glutamate 5-phosphate + H+ + Nicotinamide adenine dinucleotide phosphate - reduced -> L-Glutamate 5-semialdehyde + Nicotinamide adenine dinucleotide phosphate + Phosphate in the cytosol. Glutamate-5-semialdehyde dehydrogenase (EC 1.2.1.41), encoded by WP_005512276.1.
- L-Glutamate 5-phosphate + H+ + Nicotinamide adenine dinucleotide - reduced -> L-Glutamate 5-semialdehyde + Nicotinamide adenine dinucleotide + Phosphate in the cytosol. Glutamate 5 semialdehyde dehydrogenase (EC 1.2.1.41), encoded by WP_005512276.1.
- 1-Pyrroline-5-carboxylate + 2 H+ + Nicotinamide adenine dinucleotide phosphate - reduced -> Nicotinamide adenine dinucleotide phosphate + L-Proline in the cytosol. Pyrroline-5-carboxylate reductase (EC 1.5.1.2), encoded by WP_005518084.1.
- Flavin adenine dinucleotide oxidized + L-Proline -> 1-Pyrroline-5-carboxylate + Flavin adenine dinucleotide reduced + H+ in the cytosol. Proline dehydrogenase (EC 1.5.99.8), encoded by WP_013415380.1.
- 1-Pyrroline-5-carboxylate + 2 H+ + Nicotinamide adenine dinucleotide - reduced -> Nicotinamide adenine dinucleotide + L-Proline in the cytosol. Pyrroline-5-carboxylate reductase(nadh) (EC 1.5.99.8), encoded by WP_005518084.1.
- H2O + Nicotinamide adenine dinucleotide + Succinic semialdehyde -> 2 H+ + Nicotinamide adenine dinucleotide - reduced + Succinate in the cytosol. Succinate-semialdehyde dehydrogenase (NAD) (EC 1.2.1.24), encoded by WP_013415164.1 or WP_013416155.1 or (WP_013414436.1 and WP_013416155.1).
- H2O + Nicotinamide adenine dinucleotide phosphate + Succinic semialdehyde -> 2 H+ + Nicotinamide adenine dinucleotide phosphate - reduced + Succinate in the cytosol. Succinate-semialdehyde dehydrogenase (NADP) (EC 1.2.1.79), encoded by WP_013414436.1 or WP_013415164.1 or WP_013416155.1 or WP_013417244.1 or WP_013417588.1 or (WP_013414436.1 and WP_013416155.1).
- S-Adenosylmethioninamine + Putrescine -> 5-Methylthioadenosine + H+ + Spermidine in the cytosol. Spermidine synthase (EC 2.5.1.16), encoded by WP_013416438.1.
- 5-Methylthioadenosine + H2O -> 5-Methylthio-D-ribose + Adenine in the cytosol. Methylthioadenosine nucleosidase (EC 3.2.2.9), encoded by WP_013416660.1.
- H+ + Ornithine -> CO2 + Putrescine in the cytosol. Ornithine Decarboxylase (EC 4.1.1.17), encoded by WP_013416253.1.
- 2-Oxoglutarate + Ornithine -> L-Glutamate + L-Glutamate 5-semialdehyde in the cytosol. Ornithine transaminase (EC 2.6.1.13), encoded by WP_013416879.1.
- S-Adenosyl-L-methionine + H+ -> S-Adenosylmethioninamine + CO2 in the cytosol. Adenosylmethionine decarboxylase (EC 4.1.1.50), no gene assigned.
- 2 ATP + L-Glutamine + H2O + Bicarbonate -> 2 ADP + Carbamoyl phosphate + L-Glutamate + 2 H+ + Phosphate in the cytosol. Carbamoyl-phosphate synthase (glutamine-hydrolysing) (EC 6.3.5.5), encoded by WP_005513444.1 or WP_005513445.1.

Genes: WP_013415645.1, WP_013416781.1, WP_005518334.1, WP_005512944.1, WP_005512943.1, WP_005513743.1, WP_013416564.1, WP_041674267.1, WP_049799501.1, WP_013416253.1, WP_013416140.1, WP_013416141.1, WP_005513444.1, WP_005513445.1, WP_005512276.1, WP_005512262.1, WP_013416660.1, WP_013416143.1, WP_013416879.1, WP_013415379.1, WP_005518084.1, WP_013415380.1, WP_013416438.1, WP_013415164.1, WP_013416155.1, WP_013414436.1, WP_013417244.1, WP_013417588.1